Vitamin B12 metabolism in Streptococcus pneumoniae GA17971
Subsystem of AGORA2 Streptococcus pneumoniae GA17971, a genome-scale metabolic model of Streptococcus pneumoniae GA17971, version 2.01. It holds 11 reactions and 1 gene.

1. adenosylcobyric acid synthase (glutamine-hydrolysing) (ADCYRS), EC 6.3.5.10
   Adenosyl cobyrinate diamide + 4 ATP + 4 L-glutamine + 4 H2O → adenosyl-cobyric acid + 4 ADP + 4 L-glutamate + 4 H+ + 4 phosphate  (cytosol)
   Genes: 760793.3.1589.peg
   MetaNetX MNXR81554

2. Cobinamide adenyltransferase (CBIAT), EC 2.5.1.17
   ATP + Cobinamide + H+ ⇌ Adenosyl cobinamide + triphosphate(5-)  (cytosol)
   MetaNetX MNXR81868

3. Adenosyl cobinamide kinase (ADOCBIK), EC 2.7.1.156
   Adenosyl cobinamide + ATP → Adenosyl cobinamide phosphate + ADP + H+  (cytosol)
   MetaNetX MNXR81559

4. Adenosyl cobinamide phosphate guanyltransferase (ACBIPGT), EC 2.7.1.156
   Adenosyl cobinamide phosphate + GTP + H+ → Adenosine-GDP-cobinamide + Diphosphate  (cytosol)
   MetaNetX MNXR356

5. Adenosylcobalamin 5-phosphate synthase (ADOCBLS), EC 3.1.3.73
   Adenosine-GDP-cobinamide + N1-(alpha-D-ribosyl)-5,6-dimethylbenzimidazole → Adenosylcobalamin + GMP + H+  (cytosol)
   MetaNetX MNXR81563

6. Oxygen Independent coproporphyrinogen-III oxidase (CPPPGO2), EC 1.3.99.22
   2 S-Adenosyl-L-methionine + Coproporphyrinogen III → 2 CO2 + 2 5-Deoxyadenosine + 2 L-methionine + Protoporphyrinogen IX  (cytosol)
   MetaNetX MNXR1273

7. protoporphyrinogen oxidase (anaerobic) (PPPGO3), EC 1.3.3.4
   3 Fumarate + Protoporphyrinogen IX → Protoporphyrin + 3 Succinate  (cytosol)
   MetaNetX MNXR69778

8. alpha-ribazole 5-phosphate phosphatase (RZ5PP), EC 3.1.3.-
   N1-(5-Phospho-alpha-D-ribosyl)-5,6-dimethylbenzimidazole + H2O → phosphate + N1-(alpha-D-ribosyl)-5,6-dimethylbenzimidazole  (cytosol)
   MetaNetX MNXR4671

9. uroporphyrinogen methyltransferase (UPP3MT), EC 2.1.1.107
   2 S-Adenosyl-L-methionine + Uroporphyrinogen III → 2 S-Adenosyl-L-homocysteine + dihydrosirohydrochlorin + H+  (cytosol)
   MetaNetX MNXR5286

10. sirohydrochlorin dehydrogenase (NAD) (SHCHD2), EC 1.3.1.76, 2.1.1.107
   dihydrosirohydrochlorin + NAD+ → H+ + NADH + sirohydrochlorin  (cytosol)
   MetaNetX MNXR69898

11. sirohydrochlorin ferrochelatase (SHCHF), EC 2.1.1.107, 1.3.1.76, 4.99.1.4
   Fe2+ + sirohydrochlorin → 3 H+ + Siroheme  (cytosol)
   MetaNetX MNXR69900